Path2Models BMID000000141813: Propanoate metabolism
Organism: Lysinibacillus sphaericus (strain C3-41)
20 reactions and 31 genes.
The model assigns no subsystems; reactions are grouped by the KEGG pathway of their KEGG reaction, so a group may be only a fragment of its pathway. Arrows are two-way because the pipeline did not curate directions.

- CoA + acetoacetyl-CoA(4-) <-> 2 acetyl-CoA(4-) in the intracellular. Acetyl-CoA:acetyl-CoA C-acetyltransferase (EC 2.3.1.16, 2.3.1.9), encoded by Bsph_0971 or Bsph_1701.
- CoA + 3-oxopropanoate + NAD(+) <-> NADH(2-) + CO(2) + acetyl-CoA(4-) in the intracellular. 3-Oxopropanoate:NAD+ oxidoreductase (decarboxylating, CoA-acetylating) (EC 1.2.1.-, 1.2.1.18, 1.2.1.27), encoded by Bsph_0921 or Bsph_1308 or Bsph_2004.
- CO(2) + acetyl-CoA(4-) + NADPH <-> CoA + 3-oxopropanoate + NADP(+) in the intracellular. 3-Oxopropanoate:NADP+ oxidoreductase (decarboxylating, CoA-acetylating) (EC 1.2.1.-, 1.2.1.18), encoded by Bsph_0921 or Bsph_1308 or Bsph_2004.
- H(+) + malonyl-CoA(5-) + NADPH <-> CoA + 3-oxopropanoate + NADP(+) in the intracellular. 3-oxopropanoate:NADP+ oxidoreductase (CoA-malonylating) (EC 1.2.1.-, 1.2.1.18, 1.2.1.75), encoded by Bsph_0921 or Bsph_1308 or Bsph_2004.
- H(+) + malonyl-CoA(5-) + ADP + phosphate <-> acetyl-CoA(4-) + ATP + bicarbonate in the intracellular. Acetyl-CoA:carbon-dioxide ligase (ADP-forming) (EC 6.4.1.2), encoded by Bsph_0900 or Bsph_2923 or Bsph_2924 or Bsph_3536 or Bsph_3537 or Bsph_4131 or Bsph_4132.
- H(+) + (S)-methylmalonyl-CoA(5-) + ADP + phosphate <-> ATP + bicarbonate + propionyl-CoA(4-) in the intracellular. Propanoyl-CoA:carbon-dioxide ligase (ADP-forming) (EC 6.4.1.3), encoded by Bsph_3485.
- CoA + NAD(+) + (S)-methylmalonate semialdehyde <-> NADH(2-) + CO(2) + propionyl-CoA(4-) in the intracellular. (S)-Methylmalonate semialdehyde:NAD+ oxidoreductase (CoA-propanoylating) (EC 1.2.1.27), encoded by Bsph_0921 or Bsph_1308 or Bsph_2004.
- H(+) + NADH(2-) + (R)-methylmalonyl-CoA(5-) <-> CoA + NAD(+) + (S)-methylmalonate semialdehyde in the intracellular. 3-Oxopropanoate:NAD+ oxidoreductase (decarboxylating, CoA-acetylating) (EC 1.2.1.18), encoded by Bsph_0921 or Bsph_1308 or Bsph_2004.
- H(+) + NADH(2-) + propanal <-> propan-1-ol + NAD(+) in the intracellular. Propane-1,3-diol:NAD+ 1-oxidoreductase (EC 1.1.1.1, 1.1.1.202), encoded by MetaCyc_GJEL_1357_MONOMER or MetaCyc_GJEL_2827_MONOMER or MetaCyc_GJEL_3361_MONOMER.
- H(+) + AMP + propionyl-CoA(4-) <-> CoA + propanoyl-AMP(1-) in the intracellular. Propionyladenylate:CoA propionyltransferase (EC 6.2.1.1, 6.2.1.17), encoded by Bsph_4146 or Bsph_4196 or Bsph_4572.
- H(+) + ATP + propionate <-> diphosphate(3-) + propanoyl-AMP(1-) in the intracellular. ATP:propanoate adenylyltransferase (EC 2.8.3.1, 6.2.1.1, 6.2.1.17), encoded by Bsph_4146 or Bsph_4196 or Bsph_4572.
- Electron-transferring flavoprotein + propionyl-CoA(4-) <-> a reduced electron-transfer flavoprotein + acryloyl-CoA(4-) in the intracellular. Propanoyl-CoA:(acceptor) 2,3-oxidoreductase (EC 1.3.8.7, 1.3.99.3), encoded by Bsph_3232.
- methylglyoxal + phosphate <-> glycerone phosphate in the intracellular. glycerone-phosphate phosphate-lyase (methylglyoxal-forming) (EC 4.2.3.3), encoded by Bsph_1980 or MetaCyc_GJEL_2015_MONOMER.
- (2R,3S)-2-methylcitrate <-> (Z)-but-2-ene-1,2,3-tricarboxylate + H2O in the intracellular. 2-Hydroxybutane-1,2,3-tricarboxylate hydro-lyase (EC 4.2.1.79), encoded by Bsph_2970.
- (2S,3R)-3-hydroxybutane-1,2,3-tricarboxylate <-> (Z)-but-2-ene-1,2,3-tricarboxylate + H2O in the intracellular. (2S,3R)-3-Hydroxybutane-1,2,3-tricarboxylate hydro-lyase (EC 4.2.1.99), encoded by MetaCyc_GJEL_3050_MONOMER.
- H(+) + CoA + 3-hydroxypropanoate <-> 3-hydroxypropanoyl-CoA(4-) + H2O in the intracellular. R03158 (EC 3.1.2.4), encoded by MetaCyc_GJEL_2971_MONOMER.
- ADP + phosphate + succinyl-CoA(5-) <-> CoA + succinate(2-) + ATP in the intracellular. Succinate:CoA ligase (ADP-forming) (EC 6.2.1.4, 6.2.1.5), encoded by Bsph_1537 or Bsph_1538.
- H(+) + CoA + succinate(2-) + GTP <-> GDP(2-) + phosphate + succinyl-CoA(5-) in the intracellular. Succinate:CoA ligase (GDP-forming) (EC 6.2.1.4), encoded by Bsph_1537 or Bsph_1538.
- succinyl-CoA(5-) <-> (R)-methylmalonyl-CoA(5-) in the intracellular. (R)-Methylmalonyl-CoA CoA-carbonylmutase (EC 5.4.99.2), encoded by Bsph_0976 or Bsph_3490 or Bsph_3491.
- pyruvate + succinate(2-) <-> (2S,3R)-3-hydroxybutane-1,2,3-tricarboxylate in the intracellular. (2S,3R)-3-hydroxybutane-1,2,3-tricarboxylate pyruvate-lyase (succinate-forming) (EC 4.1.3.30), encoded by MetaCyc_GJEL_2974_MONOMER.

Genes: Bsph_1537, Bsph_1538, Bsph_0971, Bsph_1701, Bsph_0976, Bsph_3490, Bsph_3491, Bsph_3485, Bsph_0921, Bsph_1308, Bsph_2004, Bsph_1980, MetaCyc_GJEL_2015_MONOMER, Bsph_0900, Bsph_2923, Bsph_2924, Bsph_3536, Bsph_3537, Bsph_4131, Bsph_4132, Bsph_2970, Bsph_4146, Bsph_4196, Bsph_4572, Bsph_3232, MetaCyc_GJEL_3050_MONOMER, MetaCyc_GJEL_2974_MONOMER, MetaCyc_GJEL_1357_MONOMER, MetaCyc_GJEL_2827_MONOMER, MetaCyc_GJEL_3361_MONOMER, MetaCyc_GJEL_2971_MONOMER